Sulfur metabolism in Pseudomonas aeruginosa (strain UCBPP-PA14)
Subsystem of Path2Models BMID000000140247, a genome-scale metabolic model of Pseudomonas aeruginosa (strain UCBPP-PA14). It holds 15 reactions and 30 genes.
The model assigns no subsystems; reactions are grouped by the KEGG pathway of their KEGG reaction, so a group may be only a fragment of its pathway. Arrows are two-way because the pipeline did not curate directions.

reaction | equation | compartment | EC | gene rule | PMID
MNXR30965_i: O3-acetyl-L-serine:hydrogen-sulfide 2-amino-2-carboxyethyltransferase | acetate + L-cysteine zwitterion <=> O-acetyl-L-serine zwitterion + hydrogen sulfide | intracellular | 2.5.1.47, 2.5.1.49, 2.5.1.65, 4.2.99.8 | PA14_29110 or PA14_50660 or PA14_52210 or MetaCyc_GI5K_2366_MONOMER or MetaCyc_GI5K_4236_MONOMER | -
MNXR4808_i: acetyl-CoA:L-serine O-acetyltransferase | CoA + O-acetyl-L-serine zwitterion <=> acetyl-CoA(4-) + L-serine | intracellular | 2.3.1.30 | PA14_14700 or PA14_54880 or MetaCyc_GI5K_1178_MONOMER or MetaCyc_GI5K_4458_MONOMER | -
MNXR32404_i: O4-succinyl-L-homoserine:hydrogen sulfide S-(3-amino-3-carboxypropyl)transferase | O-succinyl-L-homoserinate(1-) + hydrogen sulfide <=> homocysteine zwitterion + succinate(2-) | intracellular | 2.5.1.-, 2.5.1.48, 4.2.99.9 | PA14_23930 or MetaCyc_GI5K_1936_MONOMER | -
MNXR4987_i: Taurine, 2-oxoglutarate:O2 oxidoreductase (sulfite-forming) | CO(2) + ammonioacetaldehyde + succinate(2-) + HSO(3)(-) <=> 2-oxoglutarate + taurine + dioxygen | intracellular | 1.14.11.17 | PA14_02420 or PA14_12970 or PA14_34750 or MetaCyc_GI5K_1041_MONOMER | -
MNXR60372_i: alkanesulfonate, reduced-FMN:oxygen oxidoreductase | 2 H(+) + H2O + aldehyde + flavin mononucleotide + HSO(3)(-) <=> FMNH2 + dioxygen + an alkanesulfonate | intracellular | 1.14.14.5 | MetaCyc_GI5K_1567_MONOMER | -
MNXR32737_i: hydrogen-sulfide:NADP+ oxidoreductase | 3 H2O + 3 NADP(+) + hydrogen sulfide <=> 3 H(+) + 3 NADPH + HSO(3)(-) | intracellular | 1.8.1.2, 1.8.2.2 | PA14_10550 or PA14_40770 or PA14_58560 or MetaCyc_GI5K_3291_MONOMER | -
MNXR4102_i: adenosine 3',5'-bisphosphate,sulfite:oxidized-thioredoxin oxidoreductase (3'-phosphoadenosine-5'-phosphosulfate -forming) | H(+) + thioredoxin disulfide + adenosine 3',5'-bisphosphate + HSO(3)(-) <=> thioredoxin + 3'-phosphoadenosine-5'-phosphosulfate | intracellular | 1.8.4.8 | PA14_41840 or MetaCyc_GI5K_3291_MONOMER or MetaCyc_GI5K_3379_MONOMER | -
MNXR513_i: ATP:adenylylsulfate 3'-phosphotransferase | H(+) + 3'-phosphoadenosine-5'-phosphosulfate + ADP <=> adenosine 5'-phosphosulfate + ATP | intracellular | 2.7.1.25 | PA14_57710 or PA14_68370 or MetaCyc_GI5K_4690_MONOMER | -
MNXR4764_i: ATP:sulfate adenylyltransferase | H(+) + ATP + sulfate <=> diphosphate(3-) + adenosine 5'-phosphosulfate | intracellular | 2.7.7.4 | PA14_57710 or PA14_57720 or MetaCyc_GI5K_4691_MONOMER | -
MNXR966_i: 3'-Phospho-5'-adenylyl sulfate 3'-phosphohydrolase | H2O + 3'-phosphoadenosine-5'-phosphosulfate <=> adenosine 5'-phosphosulfate + phosphate | intracellular | 3.1.3.7 | PA14_68370 or PA14_57710 | -
MNXR4859_i: ADP:sulfate adenylyltransferase | H(+) + sulfate + ADP <=> adenosine 5'-phosphosulfate + phosphate | intracellular | 2.7.7.5 | PA14_57710 or PA14_57720 | -
MNXR5457_i: Adenylylsulfate sulfohydrolase | H2O + adenosine 5'-phosphosulfate <=> 2 H(+) + AMP + sulfate | intracellular | 3.6.2.1 | PA14_57710 or PA14_57720 | -
MNXR56739_i: Hydrogen-sulfide:ferredoxin oxidoreductase | 8 H(+) + 3 reduced ferredoxin + HSO(3)(-) <=> 3 oxidized ferredoxin + 3 H2O + hydrogen sulfide | intracellular | 1.8.7.1 | PA14_10550 or PA14_40770 or PA14_58560 or MetaCyc_GI5K_3291_MONOMER | -
MNXR56720_i: hydrogen-sulfide:acceptor oxidoreductase | 3 H2O + hydrogen sulfide + an oxidized electron acceptor <=> 6 H(+) + AH2 + HSO(3)(-) | intracellular | 1.8.99.1 | PA14_10550 or PA14_40770 or PA14_58560 or MetaCyc_GI5K_3291_MONOMER | -
MNXR1326_i: thiosulfate:cyanide sulfurtranserase | H(+) + hydrogen cyanide + trioxidosulfanidosulfate(1-) <=> H(+) + isothiocyanic acid + HSO(3)(-) | intracellular | 2.8.1.1 | MetaCyc_GI5K_2473_MONOMER or MetaCyc_GI5K_5345_MONOMER or MetaCyc_GI5K_610_MONOMER | -

Genes: PA14_57710, PA14_57720, MetaCyc_GI5K_4691_MONOMER, PA14_68370, MetaCyc_GI5K_4690_MONOMER, PA14_23930, MetaCyc_GI5K_1936_MONOMER, PA14_29110, PA14_50660, PA14_52210, MetaCyc_GI5K_2366_MONOMER, MetaCyc_GI5K_4236_MONOMER, PA14_14700, PA14_54880, MetaCyc_GI5K_1178_MONOMER, MetaCyc_GI5K_4458_MONOMER, PA14_02420, PA14_12970, PA14_34750, MetaCyc_GI5K_1041_MONOMER, PA14_41840, MetaCyc_GI5K_3291_MONOMER, MetaCyc_GI5K_3379_MONOMER, PA14_10550, PA14_40770, PA14_58560, MetaCyc_GI5K_1567_MONOMER, MetaCyc_GI5K_2473_MONOMER, MetaCyc_GI5K_5345_MONOMER, MetaCyc_GI5K_610_MONOMER